One subsystem of AGORA2 Streptococcus mutans U2B, a genome-scale metabolic model of Streptococcus mutans U2B, version 2.01: 163 reactions and 123 genes.

- ATP + H2O => ADP + H+ + phosphate in the cytosol. Demand for ATP, Cytosolic, no gene assigned.
- => DNA replication in the cytosol. DNA replication, encoded by (WP_002262561.1 or SMU101_RS05915) and SMU101_RS02480 and (I6L88_RS00115 or SMU101_RS09330 or I6L88_RS00510) and SMU101_RS07895 and SMU101_RS07820 and SMU101_RS08105 and SMU101_RS04695 and SMU101_RS05485 and (WP_002262562.1 or SMU101_RS05910) and SMU101_RS03980 and SMU101_RS03565 and unknown gene and SMU101_RS05310 and (SMU101_RS0109500 or WP_011074552.1) and (WP_002263167.1 or WP_002263166.1 or SMU101_RS02945) and (SMU101_RS05480 or dnaA) and SMU101_RS09100 and SMU101_RS04125 and (SMU101_RS07555 or WP_011074585.1) and unknown gene and SMU101_RS08200 and SMU101_RS02450 and (SMU101_RS04420 or topA).
- => Protein biosynthesis in the cytosol. Protein biosynthesis, encoded by SMU101_RS06265 and SMU101_RS06990 and SMU101_RS01685 and SMU101_RS06260 and SMU101_RS06665 and SMU101_RS07010 and SMU101_RS07065 and SMU101_RS06645 and SMU101_RS08840 and (SMU101_RS06650 or SMU101_RS01465) and SMU101_RS03810 and SMU101_RS07030 and SMU101_RS04140 and SMU101_RS07115 and SMU101_RS09210 and SMU101_RS00500 and SMU101_RS08285 and SMU101_RS07040 and SMU101_RS06500 and SMU101_RS07020 and SMU101_RS08320 and SMU101_RS04610 and SMU101_RS07620 and SMU101_RS07035 and SMU101_RS09325 and SMU101_RS03805 and SMU101_RS00835 and SMU101_RS07075 and SMU101_RS02085 and SMU101_RS07000 and SMU101_RS07105 and SMU101_RS01455 and SMU101_RS08620 and SMU101_RS07045 and SMU101_RS06995 and SMU101_RS07050 and SMU101_RS01460 and SMU101_RS07060 and SMU101_RS07005 and SMU101_RS08695 and SMU101_RS06185 and SMU101_RS06515 and SMU101_RS06945 and SMU101_RS01415 and SMU101_RS03750 and SMU101_RS06975 and SMU101_RS03730 and SMU101_RS07015 and (fmt or SMU101_RS03570) and SMU101_RS00290 and SMU101_RS08290 and SMU101_RS00780 and unknown gene and SMU101_RS06415 and SMU101_RS06635 and SMU101_RS04715 and SMU101_RS07055 and SMU101_RS07070 and SMU101_RS06980 and SMU101_RS06135 and SMU101_RS07100 and SMU101_RS04130 and SMU101_RS09335 and (SMU101_RS04825 or SMU101_RS06630 or SMU101_RS07975) and SMU101_RS07025 and SMU101_RS08705 and SMU101_RS09035 and SMU101_RS04605 and SMU101_RS02185 and SMU101_RS05530 and SMU101_RS07095 and SMU101_RS03040 and SMU101_RS08000 and SMU101_RS02990 and SMU101_RS01450 and SMU101_RS02190 and SMU101_RS06985.
- => RNA transcription in the cytosol. RNA transcription, encoded by SMU101_RS08825 and SMU101_RS01670 and SMU101_RS01675 and (WP_002262511.1 or SMU101_RS06165) and SMU101_RS07110 and SMU101_RS05710 and unknown genes and SMU101_RS04105 and SMU101_RS04285 and SMU101_RS08605 and SMU101_RS04120 and SMU101_RS04110.
Boundary reactions, cytosol, leaves the system: 2-(Hydroxymethyl)phenol; 5-Methylthio-D-ribose; S-Adenosyl-4-methylthio-2-oxobutanoate; Hydroquinone; teichuronic acid (GlcA + GalNac, 45 repeating unit).
Boundary reactions, cytosol, both ways: 4,5-dihydroxy-2,3-pentanedione; Produced biomass; Peptidoglycan polymer (n-1 subunits).
Boundary reactions, extracellular space, both ways: 4-Aminobenzoate; 4-Amino-5-hydroxymethyl-2-methylpyrimidine; chenodeoxycholate; L-cysteate(1-); Acetate; Acetaldehyde; N-acetyl-D-glucosamine; (R)-Acetoin; Adenine; Adenosylcobalamin; L-alanine; L-alanyl-L-aspartate; L-alanyl-L-glutamine; L-alanyl-L-glutamate; L-alanylglycine; L-alanyl-L-histidine; L-alanyl-L-leucine; L-alanyl-L-threonine; L-arabinose; Arbutin; L-arginine; Arsenobetaine; L-aspartate; Biotin; butanesulfonate; benzoate; Benzamide; calcium(2+); Cadmium; cellobiose; L-cysteinylglycine; Choline; Cholate; Choline sulfate; Citrate; Chloride; Carbon dioxide; Co2+; L-Carnitine; crotonobetaine; Cu2+; L-cysteine; deoxycholic acid; Gemcitabine; 2,2-Difluorodeoxyuridine; glycochenodeoxycholate; Diacetyl; ethanesulfonate; Ethanol; Fe2+; Fe3+; Ferrichrome; Folate; Formate; D-Fructose; D-Galactose; galactitol; D-Glucosamine; gamma-butyrobetaine; glycocholate; D-glucose; L-glutamine; L-glutamate; Glycine; Glycyl-L-asparagine; Glycyl-L-aspartate; glycine betaine; Gly-Cys; Glycyl-L-glutamine; Glycyl-L-glutamate; Glycylleucine; Glycyl-L-methionine; Glycylphenylalanine; Glycylproline; Glycyl-L-tyrosine; Guanine; proton; Water; Hydrogen sulfide; hexanesulfonate; Hg2+; L-histidine; L-isoleucine; Chicory inulin; Isethionic acid; potassium; Kestose (2 fru, 1 glc inulin-type fructo-oligosaccharide); Kestopentaose (4 fru, 1 glc inulin-type fructo-oligosaccharide); Kestotetraose (3 fru, 1 glc inulin-type fructo-oligosaccharide); L-lactate; Lactose; L-leucine; L-lysine; Maltose; Maltohexaose; maltotriose; D-Mannose; mannotriose (beta-1,4); Melibiose; D-Methionine; L-methionine; L-methionyl-L-alanine; L-methionine-R-sulfoxide; L-Methionine Sulfoxide; magnesium; Mn2+; D-Mannitol; 3-(n-Morpholino)Propanesulfonic Acid; methanesulfonate; Nicotinate; Nicotinamide; Ammonium; NMN; O2; Lead; L-phenylalanine; Protoheme; hydrogenphosphate; Pimelate; (R)-Pantothenate; L-proline; Putrescine; Pyridoxamine; Pyridoxine; Ubiquinone-8; Raffinose; Riboflavin; Salicin; D-glucitol; L-serine; sulfate; Spermidine; starch, structure 1 (1,6-{7[1,4-Glc], 4[1,4-Glc]}); starch, structure 2 (1,6-{2[1,4-Glc], [1,4-Glc]}); Stachyose; Succinate; Sucrose; sulfoacetate; Taurine; taurocholate; taurochenodeoxycholate; Taurodeoxycholic acid; Thiamin; L-threonine; Trehalose; L-tryptophan; L-tyrosine; uracil; L-valine; xylitol.
Boundary reactions, extracellular space, both ways: Zinc.

Subsystem: Exchange/demand reaction